Alanine and aspartate metabolism in Escherichia coli 2860650
Subsystem of AGORA2 Escherichia coli 2860650, a genome-scale metabolic model of Escherichia coli 2860650, version 2.01. It holds 12 reactions and 18 genes.

- L-alanine <=> D-alanine in the cytosol. Alanine Racemase (EC 5.1.1.1), encoded by 1116022.3.1726.peg or 1116022.3.4778.peg.
- 2 D-alanine + ATP => ADP + D-Alanyl-D-alanine + H+ + phosphate in the cytosol. D-alanine--D-alanine ligase (EC 6.3.2.4), no gene assigned.
- D-alanine + FAD + H2O => FADH2 + Ammonium + Pyruvate in the cytosol. D-Amino acid dehydrogenase (EC 1.4.99.1), encoded by EC2860650_RS08775 or WP_001566340.1.
- N-acetyl-L-aspartate(2-) + H2O => Acetate + L-aspartate in the cytosol. N-Acetyl-L-Aspartate Amidohydrolase (EC 3.5.1.15), encoded by EC2860650_RS12105.
- L-aspartate + ATP + L-citrulline => AMP + N(omega)-(L-Arginino)succinate + H+ + Diphosphate in the cytosol. Argininosuccinate Synthase (EC 6.3.4.5), encoded by 1116022.3.3882_23.peg.
- N(omega)-(L-Arginino)succinate <=> L-arginine + Fumarate in the cytosol. Argininosuccinate Lyase (EC 4.3.2.1), encoded by 1116022.3.1686_25.peg or 1116022.3.4685_26.peg.
- L-aspartate + ATP + L-glutamine + H2O => AMP + L-asparagine + L-glutamate + H+ + Diphosphate in the cytosol. Asparagine Synthase (Glutamine-Hydrolysing) (EC 6.3.5.4), encoded by 1116022.3.1018_11.peg.
- L-aspartate + ATP + Ammonium <=> ADP + L-asparagine + H+ + phosphate in the cytosol. L Aspartate ammonia ligase ADP forming, encoded by EC2860650_RS18750 or WP_001399405.1.
- L-asparagine + H2O => L-aspartate + Ammonium in the cytosol. L-Asparagine Amidohydrolase / Cyanoamino Acid Metabolism / Nitrogen Metabolism Ec:3.5.1.1 Ec:3.5.1.38, encoded by 1116022.3.2373_16.peg or 1116022.3.3579_15.peg.
- L-aspartate + ATP + Ammonium => AMP + L-asparagine + H+ + Diphosphate in the cytosol. asparagine synthetase (EC 6.3.1.1), encoded by 1116022.3.4458.peg.
- L-aspartate => Fumarate + Ammonium in the cytosol. L-aspartase (EC 4.3.1.1), encoded by EC2860650_RS24770 or WP_000069437.1.
- 2-Oxoglutarate + L-aspartate <=> L-glutamate + Oxaloacetate in the cytosol. Aspartate Transaminase (EC 2.6.1.1), encoded by 1116022.3.1380.peg or 1116022.3.4953.peg.

Genes: 1116022.3.1726.peg, 1116022.3.4778.peg, 1116022.3.1686_25.peg, 1116022.3.4685_26.peg, 1116022.3.3882_23.peg, 1116022.3.1018_11.peg, 1116022.3.4458.peg, EC2860650_RS18750, WP_001399405.1, EC2860650_RS24770, WP_000069437.1, 1116022.3.1380.peg, 1116022.3.4953.peg, EC2860650_RS08775, WP_001566340.1, EC2860650_RS12105, 1116022.3.2373_16.peg, 1116022.3.3579_15.peg